Glutamate metabolism in an organism or community that the file does not name
Subsystem of iCHO3K_cho_generic_unblocked (LewisLabUCSD/iCHO3K), a genome-scale metabolic model of an organism or community that the file does not name. It holds 11 reactions and 12 genes.
The model file names no subsystems; reactions are grouped by the subsystem or pathway that their identifiers have in BiGG, VMH, KEGG or MetaCyc, so a group may be only a fragment of its pathway.

- 2 atp c10h12n5o13p3 + bicarbonate + ammonium => 2 adp c10h12n5o10p2 + carbamoyl phosphate + 2 proton + phosphate in the mitochondrion. carbamoyl-phosphate synthase (ammonia) (mitochondria (EC 6.3.4.16, 6.3.5.5), encoded by 100760467.
- l-glutamine + h2o => l-glutamate(1-) + ammonium in the mitochondrion. glutaminase (mitochondrial) (EC 1.4.1.13, 1.4.7.1, 3.5.1.2), encoded by 100689202 or 100774486.
- 4-aminobutanoate + 2-oxoglutarate <=> l-glutamate(1-) + succinic semialdehyde in the mitochondrion. 4-aminobutyrate transaminase, reversible (mitochondrial) (EC 2.6.1.19), encoded by 100765485.
- l-glutamate(1-) + h2o + nicotinamide adenine dinucleotide phosphate <=> 2-oxoglutarate + proton + nicotinamide adenine dinucleotide phosphate - reduced + ammonium in the mitochondrion. glutamate dehydrogenase (NADP), mitochondrial (EC 1.4.1.13, 1.4.1.3, 1.4.1.4), encoded by 100759948.
- h2o + nicotinamide adenine dinucleotide + succinic semialdehyde <=> 2 proton + nicotinamide adenine dinucleotide - reduced + succinate in the mitochondrion. succinate-semialdehyde dehydrogenase (NAD) reversible (mitochondrial) (EC 1.2.1.16, 1.2.1.24), encoded by 100764462.
- h2o + nicotinamide adenine dinucleotide phosphate + succinic semialdehyde <=> 2 proton + nicotinamide adenine dinucleotide phosphate - reduced + succinate in the mitochondrion. succinate-semialdehyde dehydrogenase (NADP) reversible (mitochondrial) (EC 1.2.1.16, 1.2.1.79), no gene assigned.
- oxidized glutathione + proton + nicotinamide adenine dinucleotide phosphate - reduced => 2 reduced glutathione + nicotinamide adenine dinucleotide phosphate in the mitochondrion. glutathione oxidoreductase (EC 1.8.1.7), encoded by 100757970.
- 1-pyrroline-5-carboxylate + 2 h2o + nicotinamide adenine dinucleotide => l-glutamate(1-) + proton + nicotinamide adenine dinucleotide - reduced in the mitochondrion. 1-pyrroline-5-carboxylate dehydrogenase, mitochondrial (EC 1.2.1.88, 1.5.1.12), encoded by 100764994.
- atp c10h12n5o13p3 + l-glutamate(1-) + ammonium => adp c10h12n5o10p2 + l-glutamine + proton + phosphate in the cytosol. glutamine synthetase (EC 6.3.1.2), encoded by 100764163 or 100689337.
- l-glutamine + h2o => l-glutamate(1-) + ammonium in the cytosol. glutaminase (EC 1.4.1.13, 1.4.7.1, 3.5.1.2), encoded by 100689202.
- l-glutamate(1-) + proton => 4-aminobutanoate + co2 in the cytosol. Glutamate Decarboxylase (EC 4.1.1.15), encoded by 100765882 or 100757642.

Genes: 100765485, 100760467, 100764163, 100689337, 100765882, 100757642, 100759948, 100689202, 100774486, 100757970, 100764994, 100764462